Carbon metabolism - Zoogloeaceae bacteirum Par-f-2
KEGG pathway zpa01200
Organism: Zoogloeaceae bacteirum Par-f-2 (Prokaryotes > Bacteria > Betaproteobacteria > unclassified Zoogloeaceae)
Genes are placed on KEGG's reference pathway by orthology. The organism may not use every step.
Class: Pathway map

Carbon metabolism is the most basic aspect of life. This map presents an overall view of central carbon metabolism, where the number of carbons is shown for each compound denoted by a circle, excluding a cofactor (CoA, CoM, THF, or THMPT) that is replaced by an asterisk. The map contains carbon utilization pathways of glycolysis (map00010), pentose phosphate pathway (map00030), and citrate cycle (map00020), and six known carbon fixation pathways (map00710 and map00720) as well as some pathways of methane metabolism (map00680). The six carbon fixation pathways are: (1) reductive pentose phosphate cycle (Calvin cycle) in plants and cyanobacteria that perform oxygenic photosynthesis, (2) reductive citrate cycle in photosynthetic green sulfur bacteria and some chemolithoautotrophs, (3) 3-hydroxypropionate bi-cycle in photosynthetic green nonsulfur bacteria, two variants of 4-hydroxybutyrate pathways in Crenarchaeota called (4) hydroxypropionate-hydroxybutyrate cycle and (5) dicarboxylate-hydroxybutyrate cycle, and (6) reductive acetyl-CoA pathway in methanogenic bacteria.

[Citrate cycle (TCA cycle, Krebs cycle) (module M00009, complete in this genome)]
1. Acetyl-CoA + Oxaloacetate <=> Citrate. Citrate + CoA <=> Acetyl-CoA + H2O + Oxaloacetate (R00351, EC 2.3.3.1). Catalysed by citrate synthase: gltA (C3497_07065).
2. Citrate => Isocitrate. Citrate <=> cis-Aconitate + H2O (R01325, EC 4.2.1.3). Catalysed by aconitate hydratase: acnA (C3497_06910); aconitate hydratase 2 / 2-methylisocitrate dehydratase: C3497_06905. Then: Isocitrate <=> cis-Aconitate + H2O (R01900, EC 4.2.1.3). Catalysed by aconitate hydratase: acnA; aconitate hydratase 2 / 2-methylisocitrate dehydratase: C3497_06905. Alternatively: Citrate <=> Isocitrate (R01324, EC 4.2.1.3). Catalysed by aconitate hydratase: acnA; aconitate hydratase 2 / 2-methylisocitrate dehydratase: C3497_06905.
3. Isocitrate => 2-Oxoglutarate. Isocitrate + NADP+ <=> Oxalosuccinate + NADPH + H+ (R01899, EC 1.1.1.42). Catalysed by isocitrate dehydrogenase: C3497_03365. Then: Oxalosuccinate <=> 2-Oxoglutarate + CO2 (R00268, EC 1.1.1.42). Catalysed by isocitrate dehydrogenase: C3497_03365. Alternatively: Isocitrate + NADP+ <=> 2-Oxoglutarate + CO2 + NADPH + H+ (R00267, EC 1.1.1.42). Catalysed by isocitrate dehydrogenase: C3497_03365.
4. 2-Oxoglutarate + Enzyme N6-(lipoyl)lysine => [Dihydrolipoyllysine-residue succinyltransferase] S-succinyldihydrolipoyllysine. 2-Oxoglutarate + Thiamin diphosphate <=> 3-Carboxy-1-hydroxypropyl-ThPP + CO2 (R00621, EC 1.2.4.2). Catalysed by 2-oxoglutarate dehydrogenase E1 component: sucA (C3497_07060). Then: 3-Carboxy-1-hydroxypropyl-ThPP + Enzyme N6-(lipoyl)lysine <=> [Dihydrolipoyllysine-residue succinyltransferase] S-succinyldihydrolipoyllysine + Thiamin diphosphate (R03316, EC 1.2.4.2). Catalysed by 2-oxoglutarate dehydrogenase E1 component: sucA. Alternatively: 2-Oxoglutarate + Enzyme N6-(lipoyl)lysine <=> [Dihydrolipoyllysine-residue succinyltransferase] S-succinyldihydrolipoyllysine + CO2 (R01700, EC 1.2.4.2). Catalysed by 2-oxoglutarate dehydrogenase E1 component: sucA.
5. [Dihydrolipoyllysine-residue succinyltransferase] S-succinyldihydrolipoyllysine => Succinyl-CoA + Enzyme N6-(dihydrolipoyl)lysine. Succinyl-CoA + Enzyme N6-(dihydrolipoyl)lysine <=> CoA + [Dihydrolipoyllysine-residue succinyltransferase] S-succinyldihydrolipoyllysine (R02570, EC 2.3.1.61). Catalysed by 2-oxoglutarate dehydrogenase E2 component (dihydrolipoamide succinyltransferase): C3497_07055.
6. Enzyme N6-(dihydrolipoyl)lysine => Enzyme N6-(lipoyl)lysine. Enzyme N6-(dihydrolipoyl)lysine + NAD+ <=> Enzyme N6-(lipoyl)lysine + NADH + H+ (R07618, EC 1.8.1.4). Catalysed by dihydrolipoyl dehydrogenase: lpdA (C3497_07050), lpdA (C3497_11680).
7. Succinyl-CoA <=> Succinate. ATP + Succinate + CoA <=> ADP + Orthophosphate + Succinyl-CoA (R00405, EC 6.2.1.5). Catalysed by succinyl-CoA synthetase alpha subunit: C3497_11330; succinyl-CoA synthetase beta subunit: C3497_11335.
8. Succinate <=> Fumarate. Quinone + Succinate <=> Hydroquinone + Fumarate (R02164, EC 1.3.5.1). Catalysed by succinate dehydrogenase flavoprotein subunit: C3497_07080; succinate dehydrogenase iron-sulfur subunit: sdhB (C3497_07075); succinate dehydrogenase cytochrome b subunit: sdhC (C3497_07090); succinate dehydrogenase membrane anchor subunit: sdhD (C3497_07085).
9. Fumarate <=> (S)-Malate. (S)-Malate <=> Fumarate + H2O (R01082, EC 4.2.1.2). Catalysed by fumarate hydratase, class I: C3497_08850.
10. (S)-Malate <=> Oxaloacetate. (S)-Malate + NAD+ <=> Oxaloacetate + NADH + H+ (R00342, EC 1.1.1.37). Catalysed by malate dehydrogenase: C3497_07100.

[Glycolysis, core module involving three-carbon compounds (module M00002, complete in this genome)]
1. Glycerone phosphate <=> D-Glyceraldehyde 3-phosphate. D-Glyceraldehyde 3-phosphate <=> Glycerone phosphate (R01015, EC 5.3.1.1). Catalysed by triosephosphate isomerase (TIM): C3497_04375.
2. D-Glyceraldehyde 3-phosphate <=> 3-Phospho-D-glyceroyl phosphate. D-Glyceraldehyde 3-phosphate + Orthophosphate + NAD+ <=> 3-Phospho-D-glyceroyl phosphate + NADH + H+ (R01061, EC 1.2.1.12). Catalysed by glyceraldehyde 3-phosphate dehydrogenase (phosphorylating): gap (C3497_03460).
3. 3-Phospho-D-glyceroyl phosphate <=> 3-Phospho-D-glycerate. ATP + 3-Phospho-D-glycerate <=> ADP + 3-Phospho-D-glyceroyl phosphate (R01512, EC 2.7.2.3). Catalysed by phosphoglycerate kinase: pgk (C3497_03450).
4. 3-Phospho-D-glycerate <=> 2-Phospho-D-glycerate. 2-Phospho-D-glycerate <=> 3-Phospho-D-glycerate (R01518, EC 5.4.2.11, 5.4.2.12). Catalysed by 2,3-bisphosphoglycerate-independent phosphoglycerate mutase: C3497_14595; 2,3-bisphosphoglycerate-dependent phosphoglycerate mutase: C3497_03645.
5. 2-Phospho-D-glycerate <=> Phosphoenolpyruvate. 2-Phospho-D-glycerate <=> Phosphoenolpyruvate + H2O (R00658, EC 4.2.1.11). Catalysed by enolase 1/2/3: C3497_07495.
6. Phosphoenolpyruvate => Pyruvate. ATP + Pyruvate <=> ADP + Phosphoenolpyruvate (R00200, EC 2.7.1.40). Catalysed by pyruvate kinase: pyk (C3497_03435).

[Pentose phosphate pathway, non-oxidative phase, fructose-6P => ribose-5P (module M00007, complete in this genome)]
1. D-Fructose 6-phosphate + D-Glyceraldehyde 3-phosphate <=> D-Erythrose 4-phosphate + D-Xylulose 5-phosphate (R01067, EC 2.2.1.1). Catalysed by transketolase: tkt (C3497_03465).
2. D-Erythrose 4-phosphate + D-Fructose 6-phosphate <=> Sedoheptulose 7-phosphate + D-Glyceraldehyde 3-phosphate. Sedoheptulose 7-phosphate + D-Glyceraldehyde 3-phosphate <=> D-Erythrose 4-phosphate + D-Fructose 6-phosphate (R08575, EC 2.2.1.2). Catalysed by transaldolase: tal (C3497_05990).
3. Sedoheptulose 7-phosphate + D-Glyceraldehyde 3-phosphate <=> D-Ribose 5-phosphate + D-Xylulose 5-phosphate (R01641, EC 2.2.1.1). Catalysed by transketolase: tkt.
4. D-Xylulose 5-phosphate <=> D-Ribulose 5-phosphate. D-Ribulose 5-phosphate <=> D-Xylulose 5-phosphate (R01529, EC 5.1.3.1). Catalysed by ribulose-phosphate 3-epimerase: C3497_11305.
5. D-Ribulose 5-phosphate <=> D-Ribose 5-phosphate. D-Ribose 5-phosphate <=> D-Ribulose 5-phosphate (R01056, EC 5.3.1.6). Catalysed by ribose 5-phosphate isomerase A: C3497_03515.

[Glyoxylate cycle (module M00012, complete in this genome)]
1. Acetyl-CoA + Oxaloacetate <=> Citrate. Reaction R00351 (gltA), as in step 1 of module M00009.
2. Citrate => cis-Aconitate. Reaction R01325 (acnA, C3497_06905), as in step 2 of module M00009.
3. cis-Aconitate => Isocitrate. Reaction R01900 (acnA, C3497_06905), as in step 2 of module M00009.
4. Isocitrate => Glyoxylate. Isocitrate <=> Succinate + Glyoxylate (R00479, EC 4.1.3.1). Catalysed by isocitrate/methylisocitrate lyase: C3497_03285.
5. Acetyl-CoA + Glyoxylate <=> (S)-Malate. (S)-Malate + CoA <=> Acetyl-CoA + H2O + Glyoxylate (R00472, EC 2.3.3.9). Catalysed by malate synthase: C3497_11825.
6. (S)-Malate <=> Oxaloacetate. Reaction R00342 (C3497_07100), as in step 10 of module M00009.

[Glycine cleavage system (module M00621, complete in this genome)]
1. Glycine + Lipoylprotein <=> [Protein]-S8-aminomethyldihydrolipoyllysine + CO2 (R03425, EC 1.4.4.2). Catalysed by glycine cleavage system P protein (glycine dehydrogenase): gcvP (C3497_07630).
2. [Protein]-S8-aminomethyldihydrolipoyllysine + Tetrahydrofolate <=> Dihydrolipoylprotein + 5,10-Methylenetetrahydrofolate + Ammonia (R04125, EC 2.1.2.10). Catalysed by glycine cleavage system T protein (aminomethyltransferase): gcvT (C3497_07620).
3. Dihydrolipoylprotein => Lipoylprotein. Dihydrolipoylprotein + NAD+ <=> Lipoylprotein + NADH + H+ (R03815, EC 1.8.1.4). Catalysed by dihydrolipoyl dehydrogenase: lpdA.
4. From the substrate of step 2: Glycine + Tetrahydrofolate => Ammonia + 5,10-Methylenetetrahydrofolate. Glycine + Tetrahydrofolate + NAD+ <=> 5,10-Methylenetetrahydrofolate + Ammonia + CO2 + NADH + H+ (R01221, EC 1.4.1.27). Catalysed by glycine cleavage system P protein (glycine dehydrogenase): gcvP; dihydrolipoyl dehydrogenase: lpdA; glycine cleavage system T protein (aminomethyltransferase): gcvT; glycine cleavage system H protein: gcvH (C3497_07625).

[Cysteine biosynthesis, serine => cysteine (module M00021, complete in this genome)]
1. L-Serine => O-Acetyl-L-serine. L-Serine + Acetyl-CoA <=> O-Acetyl-L-serine + CoA (R00586, EC 2.3.1.30). Catalysed by serine O-acetyltransferase: cysE (C3497_06145), cysE (C3497_06890).
2. O-Acetyl-L-serine + Hydrogen sulfide => L-Cysteine. O-Acetyl-L-serine + Hydrogen sulfide <=> L-Cysteine + Acetate (R00897, EC 2.5.1.47). Catalysed by cysteine synthase: cysK (C3497_01195).

[Phosphate acetyltransferase-acetate kinase pathway, acetyl-CoA => acetate (module M00579, complete in this genome)]
1. Acetyl-CoA <=> Acetyl phosphate. Acetyl-CoA + Orthophosphate <=> CoA + Acetyl phosphate (R00230, EC 2.3.1.8). Catalysed by phosphate acetyltransferase: C3497_00395.
2. Acetyl phosphate <=> Acetate. ATP + Acetate <=> ADP + Acetyl phosphate (R00315, EC 2.7.2.1). Catalysed by acetate kinase: C3497_00390.

[Reductive pentose phosphate cycle (Calvin cycle) (module M00165, partly present)]
1. CO2 + D-Ribulose 1,5-bisphosphate => 3-Phospho-D-glycerate. Reaction R00024. No gene is listed for this step.
2. 3-Phospho-D-glycerate <=> 3-Phospho-D-glyceroyl phosphate. Reaction R01512 (pgk), as in step 3 of module M00002.
3. 3-Phospho-D-glyceroyl phosphate <=> D-Glyceraldehyde 3-phosphate. Reaction R01061 (gap), as in step 2 of module M00002.
4. D-Glyceraldehyde 3-phosphate <=> Glycerone phosphate. Reaction R01015 (C3497_04375), as in step 1 of module M00002.
5. D-Glyceraldehyde 3-phosphate + Glycerone phosphate <=> D-Fructose 1,6-bisphosphate. D-Fructose 1,6-bisphosphate <=> Glycerone phosphate + D-Glyceraldehyde 3-phosphate (R01068, EC 4.1.2.13). Catalysed by fructose-bisphosphate aldolase, class II: C3497_03430.
6. D-Fructose 1,6-bisphosphate => D-Fructose 6-phosphate. D-Fructose 1,6-bisphosphate + H2O <=> D-Fructose 6-phosphate + Orthophosphate (R00762, EC 3.1.3.11). Catalysed by fructose-1,6-bisphosphatase I: C3497_03000.
7. D-Fructose 6-phosphate + D-Glyceraldehyde 3-phosphate <=> D-Erythrose 4-phosphate + D-Xylulose 5-phosphate. Reaction R01067 (tkt), as in step 1 of module M00007.
8. D-Erythrose 4-phosphate + Glycerone phosphate => Sedoheptulose 1,7-bisphosphate. Sedoheptulose 1,7-bisphosphate <=> Glycerone phosphate + D-Erythrose 4-phosphate (R01829, EC 4.1.2.13). Catalysed by fructose-bisphosphate aldolase, class II: C3497_03430.
9. From the product of step 7: D-Erythrose 4-phosphate + D-Fructose 6-phosphate <=> Sedoheptulose 7-phosphate + D-Glyceraldehyde 3-phosphate. Reaction R08575 (tal), as in step 2 of module M00007.
10. From the product of step 8: Sedoheptulose 1,7-bisphosphate => Sedoheptulose 7-phosphate. Reaction R01845. No gene is listed for this step.
11. Sedoheptulose 7-phosphate + D-Glyceraldehyde 3-phosphate <=> D-Ribose 5-phosphate + D-Xylulose 5-phosphate. Reaction R01641 (tkt), as in step 3 of module M00007.
12. D-Ribose 5-phosphate <=> D-Ribulose 5-phosphate. Reaction R01056 (C3497_03515), as in step 5 of module M00007.
13. From the product of step 11: D-Xylulose 5-phosphate <=> D-Ribulose 5-phosphate. Reaction R01529 (C3497_11305), as in step 4 of module M00007.
14. D-Ribulose 5-phosphate => D-Ribulose 1,5-bisphosphate. Reaction R01523. No gene is listed for this step.

[Glycolysis (Embden-Meyerhof pathway), glucose => pyruvate (module M00001, partly present)]
1. alpha-D-Glucose => alpha-D-Glucose 6-phosphate. Reaction R01786 or R02189 or R09085. No gene is listed for this step.
2. alpha-D-Glucose 6-phosphate <=> D-Fructose 6-phosphate (R13199, EC 5.3.1.9). Catalysed by glucose-6-phosphate isomerase: C3497_08445.
3. D-Fructose 6-phosphate => D-Fructose 1,6-bisphosphate. ATP + D-Fructose 6-phosphate <=> ADP + D-Fructose 1,6-bisphosphate (R00756, EC 2.7.1.11). Catalysed by ATP-dependent phosphofructokinase / diphosphate-dependent phosphofructokinase: C3497_06650.
4. D-Fructose 1,6-bisphosphate <=> Glycerone phosphate + D-Glyceraldehyde 3-phosphate. Reaction R01068 (C3497_03430), as in step 5 of module M00165.
5. Glycerone phosphate <=> D-Glyceraldehyde 3-phosphate. Reaction R01015 (C3497_04375), as in step 1 of module M00002.
6. D-Glyceraldehyde 3-phosphate <=> 3-Phospho-D-glyceroyl phosphate. Reaction R01061 (gap), as in step 2 of module M00002.
7. 3-Phospho-D-glyceroyl phosphate <=> 3-Phospho-D-glycerate. Reaction R01512 (pgk), as in step 3 of module M00002.
8. 3-Phospho-D-glycerate <=> 2-Phospho-D-glycerate. Reaction R01518 (C3497_14595, C3497_03645), as in step 4 of module M00002.
9. 2-Phospho-D-glycerate <=> Phosphoenolpyruvate. Reaction R00658 (C3497_07495), as in step 5 of module M00002.
10. Phosphoenolpyruvate => Pyruvate. Reaction R00200 (pyk), as in step 6 of module M00002.

[Serine biosynthesis, glycerate-3P => serine (module M00020, partly present)]
1. 3-Phospho-D-glycerate => 3-Phosphonooxypyruvate. Reaction R01513. No gene is listed for this step.
2. 3-Phosphonooxypyruvate => O-Phospho-L-serine. O-Phospho-L-serine + 2-Oxoglutarate <=> 3-Phosphonooxypyruvate + L-Glutamate (R04173, EC 2.6.1.52). Catalysed by phosphoserine aminotransferase: C3497_09580.
3. O-Phospho-L-serine => L-Serine. O-Phospho-L-serine + H2O <=> L-Serine + Orthophosphate (R00582, EC 3.1.3.3). Catalysed by phosphoserine phosphatase: serB (C3497_06400); phosphoserine / homoserine phosphotransferase: C3497_14190.

[C4-dicarboxylic acid cycle, NADP - malic enzyme type (module M00172, partly present)]
1. Phosphoenolpyruvate => Oxaloacetate. Orthophosphate + Oxaloacetate <=> H2O + Phosphoenolpyruvate + CO2 (R00345, EC 4.1.1.31). Catalysed by phosphoenolpyruvate carboxylase: C3497_11950.
2. Oxaloacetate <=> (S)-Malate. Reaction R00343. No gene is listed for this step.
3. (S)-Malate <=> Pyruvate + CO2. (S)-Malate + NADP+ <=> Pyruvate + CO2 + NADPH + H+ (R00216, EC 1.1.1.40). Catalysed by malate dehydrogenase (oxaloacetate-decarboxylating)(NADP+): C3497_10080, C3497_12705.
4. Pyruvate => Phosphoenolpyruvate. Reaction R00206. No gene is listed for this step.

[Propanoyl-CoA metabolism, propanoyl-CoA => succinyl-CoA (module M00741, partly present)]
1. Propanoyl-CoA => (S)-Methylmalonyl-CoA. ATP + Propanoyl-CoA + HCO3- <=> ADP + Orthophosphate + (S)-Methylmalonyl-CoA (R01859, EC 6.4.1.3). Catalysed by propionyl-CoA carboxylase alpha subunit: accC (C3497_01650); propionyl-CoA carboxylase beta subunit: C3497_01645.
2. (S)-Methylmalonyl-CoA => (R)-Methylmalonyl-CoA. Reaction R02765. No gene is listed for this step.
3. (R)-Methylmalonyl-CoA <=> Succinyl-CoA (R00833, EC 5.4.99.2). Catalysed by methylmalonyl-CoA mutase: C3497_01635.

[Further reactions]
Acetyl-CoA => Malonyl-CoA. ATP + Acetyl-CoA + HCO3- <=> ADP + Orthophosphate + Malonyl-CoA (R00742, EC 6.4.1.2). Catalysed by acetyl-CoA carboxylase, biotin carboxylase subunit: accC (C3497_12265); acetyl-CoA carboxylase carboxyl transferase subunit alpha: C3497_02745; acetyl-CoA carboxylase carboxyl transferase subunit beta: C3497_04100; acetyl-CoA carboxylase biotin carboxyl carrier protein: C3497_12260.
3-Hydroxypropionyl-CoA => Propenoyl-CoA. 3-Hydroxypropionyl-CoA <=> Propenoyl-CoA + H2O (R03045, EC 4.2.1.17). Catalysed by 3-hydroxyacyl-CoA dehydrogenase / enoyl-CoA hydratase / 3-hydroxybutyryl-CoA epimerase: C3497_00170.
Crotonoyl-CoA <=> (S)-3-Hydroxybutanoyl-CoA. (S)-3-Hydroxybutanoyl-CoA <=> Crotonoyl-CoA + H2O (R03026, EC 4.2.1.17). Catalysed by 3-hydroxyacyl-CoA dehydrogenase / enoyl-CoA hydratase / 3-hydroxybutyryl-CoA epimerase: C3497_00170.
(S)-3-Hydroxybutanoyl-CoA <=> Acetoacetyl-CoA. (S)-3-Hydroxybutanoyl-CoA + NAD+ <=> Acetoacetyl-CoA + NADH + H+ (R01975, EC 1.1.1.35). Catalysed by 3-hydroxyacyl-CoA dehydrogenase / enoyl-CoA hydratase / 3-hydroxybutyryl-CoA epimerase: C3497_00170; 3-hydroxyacyl-CoA dehydrogenase: C3497_00185.
Acetoacetyl-CoA <=> Acetyl-CoA. 2 Acetyl-CoA <=> CoA + Acetoacetyl-CoA (R00238, EC 2.3.1.9). Catalysed by acetyl-CoA C-acetyltransferase: C3497_00160, C3497_01080, C3497_08480.
Pyruvate => Phosphoenolpyruvate. ATP + Pyruvate + H2O <=> AMP + Phosphoenolpyruvate + Orthophosphate (R00199, EC 2.7.9.2). Catalysed by pyruvate, water dikinase: C3497_05180.
Acetoacetyl-CoA <=> (R)-3-Hydroxybutanoyl-CoA. (R)-3-Hydroxybutanoyl-CoA + NADP+ <=> Acetoacetyl-CoA + NADPH + H+ (R01977, EC 1.1.1.36). Catalysed by acetoacetyl-CoA reductase: C3497_03935, C3497_03940.
(R)-3-Hydroxybutanoyl-CoA <=> Crotonoyl-CoA. (R)-3-Hydroxybutanoyl-CoA <=> Crotonoyl-CoA + H2O (R03027, EC 4.2.1.55). Catalysed by 3-hydroxybutyryl-CoA dehydratase: C3497_03825.
Glycine => L-Serine. 5,10-Methylenetetrahydrofolate + Glycine + H2O <=> Tetrahydrofolate + L-Serine (R00945, EC 2.1.2.1). Catalysed by glycine hydroxymethyltransferase: glyA (C3497_03640).
Acetate => Acetyl-CoA. ATP + Acetate + CoA <=> AMP + Diphosphate + Acetyl-CoA (R00235, EC 6.2.1.1). Catalysed by acetyl-CoA synthetase: acs (C3497_08845).
CO2 <=> CO. CO + H2O + 2 Oxidized ferredoxin <=> CO2 + 2 Reduced ferredoxin + 2 H+ (R07157, EC 1.2.7.4). Catalysed by anaerobic carbon-monoxide dehydrogenase iron sulfur subunit: C3497_01010.
10-Formyltetrahydrofolate => 5,10-Methenyltetrahydrofolate. 5,10-Methenyltetrahydrofolate + H2O <=> 10-Formyltetrahydrofolate + H+ (R01655, EC 3.5.4.9). Catalysed by methylenetetrahydrofolate dehydrogenase (NADP+) / methenyltetrahydrofolate cyclohydrolase: C3497_11635.
5,10-Methenyltetrahydrofolate => 5,10-Methylenetetrahydrofolate. 5,10-Methylenetetrahydrofolate + NADP+ <=> 5,10-Methenyltetrahydrofolate + NADPH (R01220, EC 1.5.1.5). Catalysed by methylenetetrahydrofolate dehydrogenase (NADP+) / methenyltetrahydrofolate cyclohydrolase: C3497_11635.
5,10-Methylenetetrahydrofolate => 5-Methyltetrahydrofolate. 5-Methyltetrahydrofolate + NAD+ <=> 5,10-Methylenetetrahydrofolate + NADH + H+ (R07168, EC 1.5.1.54). Catalysed by methylenetetrahydrofolate reductase (NADH): metF (C3497_01285).
Propanoyl-CoA => Propenoyl-CoA. Electron-transferring flavoprotein + Propanoyl-CoA <=> Reduced electron-transferring flavoprotein + Propenoyl-CoA (R04432, EC 1.3.8.1). Catalysed by butyryl-CoA dehydrogenase: C3497_01085.
D-Ribose 5-phosphate <=> 5-Phospho-alpha-D-ribose 1-diphosphate. ATP + D-Ribose 5-phosphate <=> AMP + 5-Phospho-alpha-D-ribose 1-diphosphate (R01049, EC 2.7.6.1). Catalysed by ribose-phosphate pyrophosphokinase: C3497_02540.
(Z)-But-2-ene-1,2,3-tricarboxylate <=> (2S,3R)-3-Hydroxybutane-1,2,3-tricarboxylate. (2S,3R)-3-Hydroxybutane-1,2,3-tricarboxylate <=> (Z)-But-2-ene-1,2,3-tricarboxylate + H2O (R04425, EC 4.2.1.99). Catalysed by aconitate hydratase 2 / 2-methylisocitrate dehydratase: C3497_06905; aconitate hydratase A / 2-methylisocitrate dehydratase: acnA.
D-Glyceraldehyde => D-Glycerate. D-Glyceraldehyde + H2O + Oxidized ferredoxin <=> D-Glycerate + H+ + Reduced ferredoxin (R08571, EC 1.2.7.5). Catalysed by aldehyde:ferredoxin oxidoreductase: C3497_01015.
Pyruvate => Acetyl-CoA. Pyruvate + CoA + NAD+ <=> Acetyl-CoA + CO2 + NADH + H+ (R00209, EC 1.2.1.104). Catalysed by pyruvate dehydrogenase E1 component: aceE (C3497_11670); dihydrolipoyl dehydrogenase: lpdA; pyruvate dehydrogenase E2 component (dihydrolipoyllysine-residue acetyltransferase): aceF (C3497_11675).
Butanoyl-CoA => Crotonoyl-CoA. Butanoyl-CoA + FAD <=> FADH2 + Crotonoyl-CoA (R01175, EC 1.3.8.1). Catalysed by butyryl-CoA dehydrogenase: C3497_01085.
(S)-3-Hydroxybutanoyl-CoA <=> Acetoacetyl-CoA. (S)-3-Hydroxybutanoyl-CoA + NADP+ <=> Acetoacetyl-CoA + NADPH + H+ (R01976, EC 1.1.1.157). Catalysed by 3-hydroxybutyryl-CoA dehydrogenase: paaC (C3497_00795), C3497_03995.
2-Oxoglutarate => Succinyl-CoA. 2-Oxoglutarate + CoA + NAD+ <=> Succinyl-CoA + CO2 + NADH + H+ (R08549, EC 1.2.1.105). Catalysed by 2-oxoglutarate dehydrogenase E1 component: sucA; dihydrolipoyl dehydrogenase: lpdA; 2-oxoglutarate dehydrogenase E2 component (dihydrolipoamide succinyltransferase): C3497_07055.
alpha-D-Glucose 6-phosphate <=> beta-D-Fructose 6-phosphate (R02740, EC 5.3.1.9). Catalysed by glucose-6-phosphate isomerase: C3497_08445.
L-Serine => Ammonia + Pyruvate. L-Serine <=> Pyruvate + Ammonia (R00220, EC 4.3.1.19). Catalysed by threonine dehydratase: C3497_04890, ilvA (C3497_13690).

[Modules complete in this genome]
Cysteine biosynthesis, serine => cysteine (M00021)
Citrate cycle, first carbon oxidation, oxaloacetate => 2-oxoglutarate (M00010)
Citrate cycle, second carbon oxidation, 2-oxoglutarate => oxaloacetate (M00011)
Glyoxylate cycle (M00012)
Glycolysis, core module involving three-carbon compounds (M00002)
PRPP biosynthesis, ribose-5P => PRPP (M00005)
Pentose phosphate pathway, non-oxidative phase, fructose-6P => ribose-5P (M00007)
Citrate cycle (TCA cycle, Krebs cycle) (M00009)
Glycine cleavage system (M00621)
Phosphate acetyltransferase-acetate kinase pathway, acetyl-CoA => acetate (M00579)
CAM (Crassulacean acid metabolism), dark (M00168)
Pyruvate oxidation, pyruvate => acetyl-CoA (M00307)
